Propanoate metabolism - Escherichia coli DH1
KEGG pathway edj00640
Organism: Escherichia coli DH1 (Prokaryotes > Bacteria > Enterobacteria > Escherichia)
Genes are placed on KEGG's reference pathway by orthology. The organism may not use every step.
Class: Metabolism > Carbohydrate metabolism

Reactions
* Propenoyl-CoA <=> 3-Hydroxypropionyl-CoA. 3-Hydroxypropionyl-CoA <=> Propenoyl-CoA + H2O (R03045, EC 4.2.1.17). Catalysed by enoyl-CoA hydratase: paaF (ECDH1ME8569_1337); 3-hydroxyacyl-CoA dehydrogenase / enoyl-CoA hydratase / 3-hydroxybutyryl-CoA epimerase: fadJ (ECDH1ME8569_2279); 3-hydroxyacyl-CoA dehydrogenase / enoyl-CoA hydratase / 3-hydroxybutyryl-CoA epimerase / enoyl-CoA isomerase: fadB (ECDH1ME8569_3723).
* (R)-Methylmalonyl-CoA <=> Succinyl-CoA (R00833, EC 5.4.99.2). Catalysed by methylmalonyl-CoA mutase: scpA (ECDH1ME8569_2818).
* Oxaloacetate + Propanoyl-CoA <=> 2-Methylcitrate. 2-Methylcitrate + CoA <=> Propanoyl-CoA + Oxaloacetate + H2O (R00931, EC 2.3.3.5). Catalysed by 2-methylcitrate synthase: prpC (ECDH1ME8569_0320).
* 2-Methylcitrate => (Z)-But-2-ene-1,2,3-tricarboxylate. 2-Methylcitrate <=> (Z)-But-2-ene-1,2,3-tricarboxylate + H2O (R04424, EC 4.2.1.79). Catalysed by 2-methylcitrate dehydratase: prpD (ECDH1ME8569_0321).
* (Z)-But-2-ene-1,2,3-tricarboxylate <=> (2S,3R)-3-Hydroxybutane-1,2,3-tricarboxylate. (2S,3R)-3-Hydroxybutane-1,2,3-tricarboxylate <=> (Z)-But-2-ene-1,2,3-tricarboxylate + H2O (R04425, EC 4.2.1.99). Catalysed by aconitate hydratase 2 / 2-methylisocitrate dehydratase: acnB (ECDH1ME8569_0112).
* (2S,3R)-3-Hydroxybutane-1,2,3-tricarboxylate <=> Succinate. (2S,3R)-3-Hydroxybutane-1,2,3-tricarboxylate <=> Pyruvate + Succinate (R00409, EC 4.1.3.30). Catalysed by methylisocitrate lyase: prpB (ECDH1ME8569_0319).
* Propanoyl-CoA <=> Propionyladenylate. Propionyladenylate + CoA <=> AMP + Propanoyl-CoA (R00926, EC 6.2.1.1, 6.2.1.17). Catalysed by acetyl-CoA synthetase: acs (ECDH1ME8569_3927); propionyl-CoA synthetase: prpE (ECDH1ME8569_0322).
* Propionyladenylate <=> Propanoate. ATP + Propanoate <=> Diphosphate + Propionyladenylate (R01354, EC 6.2.1.1, 6.2.1.17). Catalysed by acetyl-CoA synthetase: acs; propionyl-CoA synthetase: prpE.
* Propanoyl phosphate <=> Propanoyl-CoA. Propanoyl-CoA + Orthophosphate <=> Propanoyl phosphate + CoA (R00921, EC 2.3.1.8). Catalysed by phosphate acetyltransferase: pta (ECDH1ME8569_2234).
* Propanoyl-CoA => Succinyl-CoA. Propanoyl-CoA + Succinate <=> Succinyl-CoA + Propanoate (R11773, EC 2.8.3.27). Catalysed by propionyl-CoA:succinyl-CoA transferase: scpC (ECDH1ME8569_2821).
* 2-Oxobutanoate <=> Propanoyl-CoA. 2-Oxobutanoate + CoA <=> Propanoyl-CoA + Formate (R06987, EC 2.3.1.54). Catalysed by formate C-acetyltransferase: tdcE (ECDH1ME8569_3007), pflB (ECDH1ME8569_0854).
* Enzyme N6-(dihydrolipoyl)lysine => Enzyme N6-(lipoyl)lysine. Enzyme N6-(dihydrolipoyl)lysine + NAD+ <=> Enzyme N6-(lipoyl)lysine + NADH + H+ (R07618, EC 1.8.1.4). Catalysed by dihydrolipoyl dehydrogenase: lpd (ECDH1ME8569_0110).
* Propanoate <=> Propanoyl phosphate. ATP + Propanoate <=> ADP + Propanoyl phosphate (R01353, EC 2.7.2.1, 2.7.2.15). Catalysed by acetate kinase: ackA (ECDH1ME8569_2233); propionate kinase: tdcD (ECDH1ME8569_3008).
* Propenoyl-CoA => Propanoyl-CoA. Propanoyl-CoA + NADP+ <=> Propenoyl-CoA + NADPH + H+ (R00919, EC 1.3.1.-). Catalysed by acrylyl-CoA reductase (NADPH): yhdH (ECDH1ME8569_3140).
* beta-Alanine <=> 3-Oxopropanoate. beta-Alanine + 2-Oxoglutarate <=> 3-Oxopropanoate + L-Glutamate (R00908, EC 2.6.1.19). Catalysed by 4-aminobutyrate aminotransferase: puuE (ECDH1ME8569_1244); 4-aminobutyrate aminotransferase / (S)-3-amino-2-methylpropionate transaminase / 5-aminovalerate transaminase: gabT (ECDH1ME8569_2578).
* Acetyl-CoA => Malonyl-CoA. ATP + Acetyl-CoA + HCO3- <=> ADP + Orthophosphate + Malonyl-CoA (R00742, EC 6.4.1.2). Catalysed by acetyl-CoA carboxylase, biotin carboxylase subunit: accC (ECDH1ME8569_3142); acetyl-CoA carboxylase carboxyl transferase subunit alpha: accA (ECDH1ME8569_0178); acetyl-CoA carboxylase carboxyl transferase subunit beta: accD (ECDH1ME8569_2254); acetyl-CoA carboxylase biotin carboxyl carrier protein: accB (ECDH1ME8569_3141).
* (S)-Methylmalonyl-CoA => Propanoyl-CoA. (S)-Methylmalonyl-CoA <=> Propanoyl-CoA + CO2 (R00923, EC 4.1.1.-). Catalysed by methylmalonyl-CoA decarboxylase: scpB (ECDH1ME8569_2820).
* Succinate <=> Succinyl-CoA. ATP + Succinate + CoA <=> ADP + Orthophosphate + Succinyl-CoA (R00405, EC 6.2.1.5). Catalysed by succinyl-CoA synthetase alpha subunit: sucD (ECDH1ME8569_0687); succinyl-CoA synthetase beta subunit: sucC (ECDH1ME8569_0686).
* Glycerone phosphate => Methylglyoxal. Glycerone phosphate <=> Methylglyoxal + Orthophosphate (R01016, EC 4.2.3.3). Catalysed by methylglyoxal synthase: mgsA (ECDH1ME8569_0915).
* Methylglyoxal => Hydroxyacetone. Methylglyoxal + NADPH + H+ <=> Hydroxyacetone + NADP+ (R02528, EC 1.1.1.-). Catalysed by NADP-dependent alcohol dehydrogenase: yqhD (ECDH1ME8569_2909).
* Hydroxyacetone => Propane-1,2-diol. Propane-1,2-diol + NAD+ <=> Hydroxyacetone + NADH + H+ (R10717, EC 1.1.1.6). Catalysed by glycerol dehydrogenase: gldA (ECDH1ME8569_3814).
* Propane-1,2-diol <=> (S)-Lactaldehyde. Propane-1,2-diol + NAD+ <=> (S)-Lactaldehyde + NADH + H+ (R02257, EC 1.1.1.77). Catalysed by lactaldehyde reductase: fucO (ECDH1ME8569_2709).
* Methylglyoxal => Hydroxyacetone. Methylglyoxal + NADH + H+ <=> Hydroxyacetone + NAD+ (R10718, EC 1.1.1.-). Catalysed by methylglyoxal reductase: ydjG (ECDH1ME8569_1715).
* (S)-Lactaldehyde <=> Methylglyoxal. (S)-Lactaldehyde + NAD+ <=> Methylglyoxal + NADH + H+ (R10715, EC 1.1.1.6). Catalysed by glycerol dehydrogenase: gldA.

Modules complete in this genome
* Methylcitrate cycle (M00982)
